1261070.4 (emmamglass/Gardnerella_Pangenome): Methane metabolism
Organism: Gardnerella vaginalis JCP8481B
3 reactions and 3 genes.
The model file names no subsystems; reactions are grouped by the subsystem or pathway that their identifiers have in BiGG, VMH, KEGG or MetaCyc, so a group may be only a fragment of its pathway.
Identifiers like emt:CPZ25_004365 are KEGG genes, often of other species, which seem to stand in for this genome's matching genes.

1. 5,10-methylenetetrahydromethanopterin:glycine hydroxymethyltransferase, EC 2.1.2.-, 2.1.2.1
   H4MPT + L-Serine <-> 5,10-Methylenetetrahydromethanopterin + H2O + Glycine  (cytosol)
   Genes: emt:CPZ25_004365

2. Fructose-Bisphosphate Aldolase, Putative, EC 4.1.2.13
   Glycerone-phosphate + Glyceraldehyde3-phosphate <-> D-fructose-1,6-bisphosphate  (cytosol)
   Genes: gva:HMPREF0424_0114

3. carbon-monoxide,water:ferredoxin oxidoreductase, EC 1.2.7.4
   CO2 + 3 H+ + Reducedferredoxin <-> CO + H2O + Oxidizedferredoxin  (cytosol)
   Genes: cthm:CFE_0172

Genes: emt:CPZ25_004365, gva:HMPREF0424_0114, cthm:CFE_0172